Unassigned in Salmonella enterica subsp enterica serovar Enteritidis str CDC 2010K 1455
Subsystem of AGORA2 Salmonella enterica subsp enterica serovar Enteritidis str CDC 2010K 1455, a genome-scale metabolic model of Salmonella enterica subsp enterica serovar Enteritidis str CDC 2010K 1455, version 2.01. It holds 6 reactions and 12 genes.

- H+ + Oxaloacetate -> CO2 + Pyruvate in the cytosol. Oxaloacetate Decarboxylase (EC 1.1.1.38, 1.1.1.40, 4.1.1.-, 4.1.1.3), encoded by (SEEE1455_RS33940 or SEEE1455_RS42590 or SEEE1455_RS32330) or (SEEE1455_RS33945 or SEEE1455_RS24360) or (SEEE1455_RS24355 or SEEE1455_RS33950).
- ATP + H+ + Propionate -> Propinol adenylate + Diphosphate in the cytosol. Propanoate:CoA ligase (AMP-forming) irreversible, encoded by SEEE1455_RS31170.
- Propinol adenylate + CoA <-> AMP + H+ + Propanoyl-CoA in the cytosol. Propinol Adenylate:Coa Ligase (AMP-Forming) Ec:6.2.1.17 Ec:6.2.1.1, encoded by SEEE1455_RS31170.
- ATP + D-glycerate -> 3-Phospho-D-glycerate + ADP + H+ in the cytosol. ATP:(R)-Glycerate 3-Phosphotransferase Ec:2.7.1.31, encoded by SEEE1455_RS35880 or SEEE1455_RS41670 or SEEE1455_RS44475.
- Isocitrate + NADP+ <-> oxalatosuccinate(3-) + H+ + NADPH in the cytosol. Isocitrate:NADP+ Oxidoreductase (Decarboxylating) Ec:1.1.1.42, encoded by SEEE1455_RS42425.
- oxalatosuccinate(3-) + H+ -> 2-Oxoglutarate + CO2 in the cytosol. Oxalosuccinate:NADP+ Oxidoreductase (Decarboxylating) Ec:1.1.1.42, encoded by SEEE1455_RS42425.